GCF_964245125.1 (pascalaldo/bigg_models_data): Amino Acid Metabolism
Organism: an organism or community that the file does not name
27 reactions and 6 genes.
The model file names no subsystems; reactions are grouped by the subsystem or pathway that their identifiers have in BiGG, VMH, KEGG or MetaCyc, so a group may be only a fragment of its pathway.

- Gly asn L + H2O <=> L-Asparagine + Glycine in the cytosol. Aminopeptidase, encoded by CLOINNGCF_964245125_18030.
- Gly asp L + H2O <=> L-Aspartate + Glycine in the cytosol. Aminopeptidase, encoded by CLOINNGCF_964245125_18030.
- Ala L asp L + H2O <=> L-Alanine + L-Aspartate in the cytosol. Aminopeptidase, encoded by CLOINNGCF_964245125_18030.
- L-Alanine + H2O + NAD+ => H+ + NADH + Ammonium + Pyruvate in the cytosol. L-alanine dehydrogenase (EC 1.4.1.1), encoded by CLOINNGCF_964245125_15930. Rhea 18405, 18406; KEGG R00396; MetaNetX MNXR95687.
- Ala-Gln + H2O <=> L-Alanine + L-Glutamine in the cytosol. Aminopeptidase, encoded by CLOINNGCF_964245125_18030.
- H2O + H+ + Met L ala L C8H16N2O3S <=> L-Alanine + L-Methionine in the cytosol. Aminopeptidase, encoded by CLOINNGCF_964245125_18030.
- Ala-L-Thr-L + H2O <=> L-Alanine + L-Threonine in the cytosol. Aminopeptidase, encoded by CLOINNGCF_964245125_18030.
- L-alanylglycine + H2O <=> L-Alanine + Glycine in the cytosol. Aminopeptidase, encoded by CLOINNGCF_964245125_18030.
- Ala L glu L + H2O <=> L-Alanine + L-Glutamate in the cytosol. Aminopeptidase, encoded by CLOINNGCF_964245125_18030.
- Ala-Leu + H2O <=> L-Alanine + L-Leucine in the cytosol. Aminopeptidase, encoded by CLOINNGCF_964245125_18030.
- Ala-His + H2O <=> L-Alanine + L-Histidine in the cytosol. Aminopeptidase, encoded by CLOINNGCF_964245125_18030.
- Gly-Leu + H2O <=> Glycine + L-Leucine + H+ in the cytosol. Gly-Leu aminopeptidase, encoded by CLOINNGCF_964245125_18030.
- Gly-Gln + H2O <=> L-Glutamine + Glycine in the cytosol. Aminopeptidase, encoded by CLOINNGCF_964245125_18030.
- 2 ATP + L-Glutamine + H2O + Bicarbonate => 2 ADP + Carbamoyl phosphate + L-Glutamate + 2 H+ + Phosphate in the cytosol. Carbamoyl-phosphate synthase (glutamine-hydrolysing), encoded by CLOINNGCF_964245125_15010 and CLOINNGCF_964245125_15015.
- Gly glu L + H2O <=> L-Glutamate + Glycine in the cytosol. Aminopeptidase, encoded by CLOINNGCF_964245125_18030.
- N2-Acetyl-L-ornithine + L-Glutamate <=> N-Acetyl-L-glutamate + Ornithine in the cytosol. Ornithine transacetylase (EC 2.3.1.35), encoded by CLOINNGCF_964245125_13815. Rhea 15349, 15350; KEGG R02282; MetaNetX MNXR102221.
- Gly-Met + H2O <=> Glycine + L-Methionine in the cytosol. Aminopeptidase, encoded by CLOINNGCF_964245125_18030.
- Gly-Cys + H2O <=> L-Cysteine + Glycine + H+ in the cytosol. Gly-Cys aminopeptidase, encoded by CLOINNGCF_964245125_18030.
- Gly-Phe + H2O <=> Glycine + L-Phenylalanine + H+ in the cytosol. Gly-Phe aminopeptidase, encoded by CLOINNGCF_964245125_18030.
- Gly-Tyr + H2O <=> Glycine + L-Tyrosine + H+ in the cytosol. Gly-Try aminopeptidase, encoded by CLOINNGCF_964245125_18030.
- H2O + L-Threonine O-3-phosphate <=> Phosphate + L-Threonine in the cytosol. Phospho-threonine phosphatase, encoded by CLOINNGCF_964245125_20120.
- Gly pro L C7H12N2O3 + H2O => Glycine + H+ + L-Proline in the cytosol. Aminopeptidase, encoded by CLOINNGCF_964245125_18030.
- H2O + Proline-histidine-glutamine tripeptide => L-Glutamate + L-Histidine + L-Proline in the cytosol. Aminopeptidase, encoded by CLOINNGCF_964245125_18030.
- H2O + Lysine-glutamine-glycine tripeptide => L-Glutamate + Glycine + L-Lysine in the cytosol. Aminopeptidase, encoded by CLOINNGCF_964245125_18030.
- Glycine-glycine-glutamine tripeptide + H2O => L-Glutamine + 2 Glycine in the cytosol. Aminopeptidase, encoded by CLOINNGCF_964245125_18030.
- H2O + Serine-glutamine-glycine tripeptide => L-Glutamate + Glycine + L-Serine in the cytosol. Aminopeptidase, encoded by CLOINNGCF_964245125_18030.
- ATP + Shikimate => ADP + Shikimate 5-phosphate + H+ in the cytosol. Shikimate kinase, no gene assigned.